A KEGG organism pathway
Organism: Pedobacter sp. PACM 27299 (Prokaryotes > Bacteria > Bacteroidota > Pedobacter) (part 2 of 7)
The steps and any description are KEGG's general ones. This genome's genes are matched to them by orthology.

Reaction sequence 9:
Step 1: L-Glutamate <=> L-Glutamyl-tRNA(Glu). tRNA(Glu) + L-Glutamate + ATP <=> L-Glutamyl-tRNA(Glu) + Diphosphate + AMP (R05578, EC 6.1.1.17). Catalysed by glutamyl-tRNA synthetase: AQ505_00685.
Step 2: L-Glutamyl-tRNA(Glu) <=> (S)-4-Amino-5-oxopentanoate. L-Glutamyl-tRNA(Glu) + NADPH + H+ <=> (S)-4-Amino-5-oxopentanoate + tRNA(Glu) + NADP+ (R04109, EC 1.2.1.70). Catalysed by glutamyl-tRNA reductase: AQ505_04290.
Step 3: (S)-4-Amino-5-oxopentanoate <=> 5-Aminolevulinate. 5-Aminolevulinate <=> (S)-4-Amino-5-oxopentanoate (R02272, EC 5.4.3.8). Catalysed by glutamate-1-semialdehyde 2,1-aminomutase: AQ505_04305.
Step 4: 5-Aminolevulinate <=> Porphobilinogen. 2 5-Aminolevulinate <=> Porphobilinogen + 2 H2O (R00036, EC 4.2.1.24). Catalysed by porphobilinogen synthase: AQ505_04300.
Step 5: Porphobilinogen <=> Hydroxymethylbilane. 4 Porphobilinogen + H2O <=> Hydroxymethylbilane + 4 Ammonia (R00084, EC 2.5.1.61). Catalysed by hydroxymethylbilane synthase: AQ505_04295.
Step 6: Hydroxymethylbilane <=> Uroporphyrinogen III. Hydroxymethylbilane <=> Uroporphyrinogen III + H2O (R03165, EC 4.2.1.75). Catalysed by uroporphyrinogen-III synthase: AQ505_24410.
Step 7: Uroporphyrinogen III <=> Coproporphyrinogen III. Uroporphyrinogen III <=> Coproporphyrinogen III + 4 CO2 (R03197, EC 4.1.1.37). Catalysed by uroporphyrinogen decarboxylase: AQ505_04325.
Step 8: Coproporphyrinogen III <=> Protoporphyrinogen IX. Coproporphyrinogen III + 2 S-Adenosyl-L-methionine <=> Protoporphyrinogen IX + 2 CO2 + 2 L-Methionine + 2 5'-Deoxyadenosine (R06895, EC 1.3.98.3). Catalysed by oxygen-independent coproporphyrinogen III oxidase: AQ505_18285.
Step 9: Protoporphyrinogen IX <=> Protoporphyrin. Protoporphyrinogen IX + 3 Acceptor <=> Protoporphyrin + 3 Reduced acceptor (R12605, EC 1.3.99.-). Catalysed by protoporphyrinogen IX oxidase: AQ505_04330.
Step 10: Protoporphyrin <=> Heme. Protoporphyrin + Fe2+ <=> Heme + 2 H+ (R00310, EC 4.98.1.1). Catalysed by protoporphyrin/coproporphyrin ferrochelatase: AQ505_03495.

Reaction sequence 10:
Step 1: D-Glyceraldehyde 3-phosphate + Pyruvate <=> 1-Deoxy-D-xylulose 5-phosphate. Pyruvate + D-Glyceraldehyde 3-phosphate <=> 1-Deoxy-D-xylulose 5-phosphate + CO2 (R05636, EC 2.2.1.7). Catalysed by 1-deoxy-D-xylulose-5-phosphate synthase: AQ505_02280.
Step 2: 1-Deoxy-D-xylulose 5-phosphate <=> 2-C-Methyl-D-erythritol 4-phosphate. 2-C-Methyl-D-erythritol 4-phosphate + NADP+ <=> 1-Deoxy-D-xylulose 5-phosphate + NADPH + H+ (R05688, EC 1.1.1.267). Catalysed by 1-deoxy-D-xylulose-5-phosphate reductoisomerase: AQ505_05420.
Step 3: 2-C-Methyl-D-erythritol 4-phosphate <=> 4-(Cytidine 5'-diphospho)-2-C-methyl-D-erythritol. 2-C-Methyl-D-erythritol 4-phosphate + CTP <=> 4-(Cytidine 5'-diphospho)-2-C-methyl-D-erythritol + Diphosphate (R05633, EC 2.7.7.60). Catalysed by 2-C-methyl-D-erythritol 4-phosphate cytidylyltransferase: AQ505_07595.
Step 4: 4-(Cytidine 5'-diphospho)-2-C-methyl-D-erythritol <=> 2-Phospho-4-(cytidine 5'-diphospho)-2-C-methyl-D-erythritol. 4-(Cytidine 5'-diphospho)-2-C-methyl-D-erythritol + ATP <=> 2-Phospho-4-(cytidine 5'-diphospho)-2-C-methyl-D-erythritol + ADP (R05634, EC 2.7.1.148). Catalysed by 4-diphosphocytidyl-2-C-methyl-D-erythritol kinase: AQ505_20890.
Step 5: 2-Phospho-4-(cytidine 5'-diphospho)-2-C-methyl-D-erythritol <=> 2-C-Methyl-D-erythritol 2,4-cyclodiphosphate. 2-Phospho-4-(cytidine 5'-diphospho)-2-C-methyl-D-erythritol <=> 2-C-Methyl-D-erythritol 2,4-cyclodiphosphate + CMP (R05637, EC 4.6.1.12). Catalysed by 2-C-methyl-D-erythritol 2,4-cyclodiphosphate synthase: AQ505_01595.
Step 6: 2-C-Methyl-D-erythritol 2,4-cyclodiphosphate <=> 1-Hydroxy-2-methyl-2-butenyl 4-diphosphate. 2-C-Methyl-D-erythritol 2,4-cyclodiphosphate + 2 Reduced ferredoxin <=> 1-Hydroxy-2-methyl-2-butenyl 4-diphosphate + H2O + 2 Oxidized ferredoxin (R08689, EC 1.17.7.1). Catalysed by (E)-4-hydroxy-3-methylbut-2-enyl-diphosphate synthase: AQ505_04275. Alternatively: 1-Hydroxy-2-methyl-2-butenyl 4-diphosphate + H2O + Oxidized flavodoxin <=> 2-C-Methyl-D-erythritol 2,4-cyclodiphosphate + Reduced flavodoxin (R10859, EC 1.17.7.3). Catalysed by (E)-4-hydroxy-3-methylbut-2-enyl-diphosphate synthase: AQ505_04275.
Step 7: 1-Hydroxy-2-methyl-2-butenyl 4-diphosphate <=> Isopentenyl diphosphate. 1-Hydroxy-2-methyl-2-butenyl 4-diphosphate + 2 Reduced ferredoxin + 2 H+ <=> Isopentenyl diphosphate + 2 Oxidized ferredoxin + H2O (R05884, EC 1.17.7.4). Catalysed by 4-hydroxy-3-methylbut-2-en-1-yl diphosphate reductase: AQ505_03490.
Step 8: Isopentenyl diphosphate <=> Dimethylallyl diphosphate (R01123, EC 5.3.3.2). Catalysed by isopentenyl-diphosphate Delta-isomerase: AQ505_06040.

Reaction sequence 11:
Step 1: ADP <=> dADP. dADP + Thioredoxin disulfide + H2O <=> Thioredoxin + ADP (R02017, EC 1.17.4.1). Catalysed by ribonucleoside-diphosphate reductase alpha chain: AQ505_17760, AQ505_23295; ribonucleoside-diphosphate reductase beta chain: AQ505_17755, AQ505_23300.
Step 2: dADP <=> dATP. ATP + dADP <=> ADP + dATP (R01137, EC 2.7.4.6). Catalysed by nucleoside-diphosphate kinase: AQ505_23885.
Step 3: New starting compound: GDP <=> dGDP. dGDP + Thioredoxin disulfide + H2O <=> GDP + Thioredoxin (R02019, EC 1.17.4.1). Catalysed by ribonucleoside-diphosphate reductase alpha chain: AQ505_17760, AQ505_23295; ribonucleoside-diphosphate reductase beta chain: AQ505_17755, AQ505_23300.
Step 4: dGDP <=> dGTP. ATP + dGDP <=> ADP + dGTP (R01857, EC 2.7.4.6). Catalysed by nucleoside-diphosphate kinase: AQ505_23885.
Step 5: New starting compound: CDP <=> dCDP. dCDP + Thioredoxin disulfide + H2O <=> Thioredoxin + CDP (R02024, EC 1.17.4.1). Catalysed by ribonucleoside-diphosphate reductase alpha chain: AQ505_17760, AQ505_23295; ribonucleoside-diphosphate reductase beta chain: AQ505_17755, AQ505_23300.
Step 6: dCDP <=> dCTP. ATP + dCDP <=> ADP + dCTP (R02326, EC 2.7.4.6). Catalysed by nucleoside-diphosphate kinase: AQ505_23885.
Step 7: New starting compound: UDP <=> dUDP. dUDP + Thioredoxin disulfide + H2O <=> Thioredoxin + UDP (R02018, EC 1.17.4.1). Catalysed by ribonucleoside-diphosphate reductase alpha chain: AQ505_17760, AQ505_23295; ribonucleoside-diphosphate reductase beta chain: AQ505_17755, AQ505_23300.
Step 8: dUDP <=> dUTP. ATP + dUDP <=> ADP + dUTP (R02331, EC 2.7.4.6). Catalysed by nucleoside-diphosphate kinase: AQ505_23885.

Reaction sequence 12:
Step 1: Oxaloacetate <=> Phosphoenolpyruvate. ATP + Oxaloacetate <=> ADP + Phosphoenolpyruvate + CO2 (R00341, EC 4.1.1.49). Catalysed by phosphoenolpyruvate carboxykinase (ATP): AQ505_01445, AQ505_17205.
Step 2: Phosphoenolpyruvate <=> 2-Phospho-D-glycerate. Reaction R00658 (eno), as in step 9 of reaction sequence 7.
Step 3: 2-Phospho-D-glycerate <=> 3-Phospho-D-glycerate. Reaction R01518 (AQ505_12600, AQ505_21700), as in step 8 of reaction sequence 7.
Step 4: 3-Phospho-D-glycerate <=> 3-Phospho-D-glyceroyl phosphate. Reaction R01512 (pgk), as in step 7 of reaction sequence 7.
Step 5: 3-Phospho-D-glyceroyl phosphate <=> D-Glyceraldehyde 3-phosphate. Reaction R01061 (AQ505_04630, AQ505_04885, AQ505_06275), as in step 6 of reaction sequence 7.
Step 6: D-Glyceraldehyde 3-phosphate <=> Glycerone phosphate. Reaction R01015 (AQ505_19515), as in step 5 of reaction sequence 7.
Step 7: Glycerone phosphate + D-Glyceraldehyde 3-phosphate <=> D-Fructose 1,6-bisphosphate. Reaction R01068 (AQ505_08530, AQ505_20930), as in step 4 of reaction sequence 7.
Step 8: D-Fructose 1,6-bisphosphate <=> D-Fructose 6-phosphate. D-Fructose 1,6-bisphosphate + H2O <=> D-Fructose 6-phosphate + Orthophosphate (R00762, EC 3.1.3.11). Catalysed by fructose-1,6-bisphosphatase I: AQ505_06445.

Reaction sequence 13:
Step 1: Chorismate <=> Anthranilate. Chorismate + Ammonia <=> Anthranilate + Pyruvate + H2O (R00985, EC 4.1.3.27). Catalysed by anthranilate synthase component I: AQ505_01115; anthranilate synthase component II: AQ505_01120. Alternatively: Chorismate + L-Glutamine <=> Anthranilate + Pyruvate + L-Glutamate (R00986, EC 4.1.3.27). Catalysed by anthranilate synthase component I: AQ505_01115; anthranilate synthase component II: AQ505_01120.
Step 2: Anthranilate <=> N-(5-Phospho-D-ribosyl)anthranilate. N-(5-Phospho-D-ribosyl)anthranilate + Diphosphate <=> Anthranilate + 5-Phospho-alpha-D-ribose 1-diphosphate (R01073, EC 2.4.2.18). Catalysed by anthranilate phosphoribosyltransferase: AQ505_06190.
Step 3: N-(5-Phospho-D-ribosyl)anthranilate <=> 1-(2-Carboxyphenylamino)-1-deoxy-D-ribulose 5-phosphate (R03509, EC 5.3.1.24). Catalysed by phosphoribosylanthranilate isomerase: AQ505_06195.
Step 4: 1-(2-Carboxyphenylamino)-1-deoxy-D-ribulose 5-phosphate <=> Indoleglycerol phosphate. 1-(2-Carboxyphenylamino)-1-deoxy-D-ribulose 5-phosphate <=> Indoleglycerol phosphate + CO2 + H2O (R03508, EC 4.1.1.48). Catalysed by indole-3-glycerol phosphate synthase: AQ505_01125.
Step 5: Indoleglycerol phosphate <=> L-Tryptophan. L-Serine + Indoleglycerol phosphate <=> L-Tryptophan + D-Glyceraldehyde 3-phosphate + H2O (R02722, EC 4.2.1.20). Catalysed by tryptophan synthase alpha chain: AQ505_06205; tryptophan synthase beta chain: AQ505_06200.

Reaction sequence 14:
Step 1: L-Aspartate <=> 4-Phospho-L-aspartate. ATP + L-Aspartate <=> ADP + 4-Phospho-L-aspartate (R00480, EC 2.7.2.4). Catalysed by aspartate kinase: AQ505_06865, AQ505_17505; bifunctional aspartokinase / homoserine dehydrogenase 1: AQ505_02535.
Step 2: 4-Phospho-L-aspartate <=> L-Aspartate 4-semialdehyde. L-Aspartate 4-semialdehyde + Orthophosphate + NADP+ <=> 4-Phospho-L-aspartate + NADPH + H+ (R02291, EC 1.2.1.11). Catalysed by aspartate-semialdehyde dehydrogenase: AQ505_03290.
Step 3: L-Aspartate 4-semialdehyde <=> L-Homoserine. L-Homoserine + NAD+ <=> L-Aspartate 4-semialdehyde + NADH + H+ (R01773, EC 1.1.1.3). Catalysed by homoserine dehydrogenase: AQ505_09240; bifunctional aspartokinase / homoserine dehydrogenase 1: AQ505_02535. Alternatively: L-Homoserine + NADP+ <=> L-Aspartate 4-semialdehyde + NADPH + H+ (R01775, EC 1.1.1.3). Catalysed by homoserine dehydrogenase: AQ505_09240; bifunctional aspartokinase / homoserine dehydrogenase 1: AQ505_02535.
Step 4: L-Homoserine <=> O-Phospho-L-homoserine. ATP + L-Homoserine <=> ADP + O-Phospho-L-homoserine (R01771, EC 2.7.1.39). Catalysed by homoserine kinase: AQ505_02540.
Step 5: O-Phospho-L-homoserine <=> L-Threonine. O-Phospho-L-homoserine + H2O <=> L-Threonine + Orthophosphate (R01466, EC 4.2.3.1). Catalysed by threonine synthase: AQ505_02545.

Reaction sequence 15 (genes listed for only part of it):
Step 1: Geranylgeranyl diphosphate <=> Prephytoene diphosphate. 2 Geranylgeranyl diphosphate <=> Diphosphate + Prephytoene diphosphate (R02065, EC 2.5.1.32). Catalysed by 15-cis-phytoene synthase: AQ505_11350, AQ505_16670.
Step 2: Prephytoene diphosphate <=> 15-cis-Phytoene. Prephytoene diphosphate <=> Diphosphate + 15-cis-Phytoene (R04218, EC 2.5.1.32). Catalysed by 15-cis-phytoene synthase: AQ505_11350, AQ505_16670.
Step 3: 15-cis-Phytoene <=> 15,9'-dicis-Phytofluene. Reaction R09653. No gene is listed for this step.
Step 4: 15,9'-dicis-Phytofluene <=> 9,15,9'-tricis-zeta-Carotene. Reaction R09654. No gene is listed for this step.
Step 5: 9,15,9'-tricis-zeta-Carotene <=> 9,9'-dicis-zeta-Carotene. Reaction R09655. No gene is listed for this step.
Step 6: 9,9'-dicis-zeta-Carotene <=> 7,9,9'-tricis-Neurosporene. Reaction R09656. No gene is listed for this step.
Step 7: 7,9,9'-tricis-Neurosporene <=> 7,9,7',9'-tetracis-Lycopene. Reaction R09658. No gene is listed for this step.
Step 8: 7,9,7',9'-tetracis-Lycopene <=> Lycopene. Reaction R07512. No gene is listed for this step.
Step 9: From the product of step 2: 15-cis-Phytoene <=> all-trans-Phytofluene. 15-cis-Phytoene + Acceptor <=> all-trans-Phytofluene + Reduced acceptor (R09692, EC 1.3.99.28, 1.3.99.29, 1.3.99.31). Catalysed by phytoene desaturase: AQ505_11355, AQ505_16665.
Step 10: all-trans-Phytofluene <=> all-trans-zeta-Carotene. all-trans-Phytofluene + Acceptor <=> all-trans-zeta-Carotene + Reduced acceptor (R04787, EC 1.3.99.28, 1.3.99.29, 1.3.99.31). Catalysed by phytoene desaturase: AQ505_11355, AQ505_16665.
Step 11: all-trans-zeta-Carotene <=> all-trans-Neurosporene. all-trans-zeta-Carotene + Reduced acceptor + Oxygen <=> all-trans-Neurosporene + 2 H2O + Acceptor (R04798, EC 1.3.99.26, 1.3.99.28, 1.3.99.31). Catalysed by phytoene desaturase: AQ505_11355, AQ505_16665.
Step 12: all-trans-Neurosporene <=> Lycopene. all-trans-Neurosporene + Reduced acceptor + Oxygen <=> Lycopene + Acceptor + 2 H2O (R04800, EC 1.3.99.26, 1.3.99.31). Catalysed by phytoene desaturase: AQ505_11355, AQ505_16665.

Reaction sequence 16:
Step 1: Chorismate <=> 3-[(1-Carboxyvinyl)oxy]benzoate. Chorismate <=> 3-[(1-Carboxyvinyl)oxy]benzoate + H2O (R10666, EC 4.2.1.151). Catalysed by chorismate dehydratase: AQ505_09320.
Step 2: 3-[(1-Carboxyvinyl)oxy]benzoate <=> 6-Amino-6-deoxyfutalosine. S-Adenosyl-L-methionine + 3-[(1-Carboxyvinyl)oxy]benzoate + H2O <=> 6-Amino-6-deoxyfutalosine + L-Methionine + HCO3- (R10667, EC 2.5.1.120). Catalysed by aminodeoxyfutalosine synthase: AQ505_09310.
Step 3: 6-Amino-6-deoxyfutalosine <=> Futalosine. 6-Amino-6-deoxyfutalosine + H2O <=> Futalosine + Ammonia (R10695, EC 3.5.4.40). Catalysed by aminodeoxyfutalosine deaminase: AQ505_02325.
Step 4: Futalosine <=> Dehypoxanthine futalosine. Futalosine + H2O <=> Dehypoxanthine futalosine + Hypoxanthine (R08587, EC 3.2.2.26). Catalysed by futalosine hydrolase: AQ505_01225.
Step 5: Dehypoxanthine futalosine <=> Cyclic dehypoxanthine futalosine. Dehypoxanthine futalosine + S-Adenosyl-L-methionine <=> Cyclic dehypoxanthine futalosine + 5'-Deoxyadenosine + L-Methionine (R08588, EC 1.21.98.1). Catalysed by cyclic dehypoxanthinyl futalosine synthase: AQ505_19455.
Step 6: Cyclic dehypoxanthine futalosine <=> 1,4-Dihydroxy-6-naphthoate. Cyclic dehypoxanthine futalosine <=> 1,4-Dihydroxy-6-naphthoate + Glycerone (R08589, EC 4.1.99.29). Catalysed by 5,8-dihydroxy-2-naphthoate synthase: AQ505_01220.

Reaction sequence 17:
Step 1: IMP <=> Xanthosine 5'-phosphate. IMP + NAD+ + H2O <=> Xanthosine 5'-phosphate + NADH + H+ (R01130, EC 1.1.1.205). Catalysed by IMP dehydrogenase: AQ505_19345.
Step 2: Xanthosine 5'-phosphate <=> GMP. ATP + Xanthosine 5'-phosphate + Ammonia <=> AMP + Diphosphate + GMP (R01230, EC 6.3.5.2). Catalysed by GMP synthase (glutamine-hydrolysing): guaA (AQ505_22445). Alternatively: ATP + Xanthosine 5'-phosphate + L-Glutamine + H2O <=> AMP + Diphosphate + GMP + L-Glutamate (R01231, EC 6.3.5.2). Catalysed by GMP synthase (glutamine-hydrolysing): guaA.
Step 3: GMP <=> GDP. ATP + GMP <=> ADP + GDP (R00332, EC 2.7.4.8). Catalysed by guanylate kinase: AQ505_00975.
Step 4: GDP <=> GTP. ATP + GDP <=> ADP + GTP (R00330, EC 2.7.4.6). Catalysed by nucleoside-diphosphate kinase: AQ505_23885.

Reaction sequence 18:
Step 1: UMP <=> UDP. ATP + UMP <=> ADP + UDP (R00158, EC 2.7.4.22). Catalysed by uridylate kinase: pyrH (AQ505_25560).
Step 2: UDP <=> UTP. ATP + UDP <=> ADP + UTP (R00156, EC 2.7.4.6). Catalysed by nucleoside-diphosphate kinase: AQ505_23885.
Step 3: UTP <=> CTP. ATP + UTP + Ammonia <=> ADP + Orthophosphate + CTP (R00571, EC 6.3.4.2). Catalysed by CTP synthase: AQ505_07530. Alternatively: ATP + UTP + L-Glutamine + H2O <=> ADP + Orthophosphate + CTP + L-Glutamate (R00573, EC 6.3.4.2). Catalysed by CTP synthase: AQ505_07530.
Step 4: CTP <=> CDP. ATP + CDP <=> ADP + CTP (R00570, EC 2.7.4.6). Catalysed by nucleoside-diphosphate kinase: AQ505_23885.

Reaction sequence 19:
Step 1: L-Aspartate <=> Iminoaspartate. L-Aspartate + Oxygen <=> Iminoaspartate + Hydrogen peroxide (R00481, EC 1.4.3.16). Catalysed by L-aspartate oxidase: AQ505_00440.
Step 2: Iminoaspartate <=> Quinolinate. Quinolinate + 2 H2O + Orthophosphate <=> Iminoaspartate + Glycerone phosphate (R04292, EC 2.5.1.72). Catalysed by quinolinate synthase: AQ505_00435.
Step 3: Quinolinate <=> Nicotinate D-ribonucleotide. Nicotinate D-ribonucleotide + Diphosphate + CO2 <=> Quinolinate + 5-Phospho-alpha-D-ribose 1-diphosphate (R03348, EC 2.4.2.19). Catalysed by nicotinate-nucleotide pyrophosphorylase (carboxylating): AQ505_21690.
Step 4: Nicotinate D-ribonucleotide <=> Deamino-NAD+. ATP + Nicotinate D-ribonucleotide <=> Diphosphate + Deamino-NAD+ (R03005, EC 2.7.7.18). Catalysed by nicotinate-nucleotide adenylyltransferase: AQ505_00970.
Step 5: Deamino-NAD+ <=> NAD+. ATP + Deamino-NAD+ + L-Glutamine + H2O <=> AMP + Diphosphate + NAD+ + L-Glutamate (R00257, EC 6.3.5.1). Catalysed by NAD+ synthase (glutamine-hydrolysing): AQ505_24265.

Reaction sequence 20:
Step 1: L-Valine <=> 3-Methyl-2-oxobutanoic acid. Reaction R01214 (AQ505_04420, AQ505_21570, AQ505_24795), as in step 5 of reaction sequence 5.
Step 2: 3-Methyl-2-oxobutanoic acid <=> 2-Dehydropantoate. 5,10-Methylenetetrahydrofolate + 3-Methyl-2-oxobutanoic acid + H2O <=> Tetrahydrofolate + 2-Dehydropantoate (R01226, EC 2.1.2.11). Catalysed by 3-methyl-2-oxobutanoate hydroxymethyltransferase: AQ505_23235.
Step 3: 2-Dehydropantoate <=> (R)-Pantoate. (R)-Pantoate + NADP+ <=> 2-Dehydropantoate + NADPH + H+ (R02472, EC 1.1.1.169). Catalysed by 2-dehydropantoate 2-reductase: AQ505_19405.
Step 4: New starting compound: L-Aspartate <=> beta-Alanine. L-Aspartate <=> beta-Alanine + CO2 (R00489, EC 4.1.1.11). Catalysed by aspartate 1-decarboxylase: AQ505_25445.
Step 5: (R)-Pantoate + beta-Alanine <=> Pantothenate. ATP + (R)-Pantoate + beta-Alanine <=> AMP + Diphosphate + Pantothenate (R02473, EC 6.3.2.1). Catalysed by pantoate--beta-alanine ligase: AQ505_25450.

Reaction sequence 21:
Step 1: Pantothenate <=> D-4'-Phosphopantothenate. ATP + Pantothenate <=> ADP + D-4'-Phosphopantothenate (R03018, EC 2.7.1.33). Catalysed by type III pantothenate kinase: AQ505_01775.
Step 2: D-4'-Phosphopantothenate <=> (R)-4'-Phosphopantothenoyl-L-cysteine. CTP + D-4'-Phosphopantothenate + L-Cysteine <=> CMP + Diphosphate + (R)-4'-Phosphopantothenoyl-L-cysteine (R04231, EC 6.3.2.5). Catalysed by phosphopantothenoylcysteine decarboxylase / phosphopantothenate---cysteine ligase: AQ505_22110.
Step 3: (R)-4'-Phosphopantothenoyl-L-cysteine <=> Pantetheine 4'-phosphate. (R)-4'-Phosphopantothenoyl-L-cysteine <=> Pantetheine 4'-phosphate + CO2 (R03269, EC 4.1.1.36). Catalysed by phosphopantothenoylcysteine decarboxylase / phosphopantothenate---cysteine ligase: AQ505_22110.
Step 4: Pantetheine 4'-phosphate <=> Dephospho-CoA. ATP + Pantetheine 4'-phosphate <=> Diphosphate + Dephospho-CoA (R03035, EC 2.7.7.3). Catalysed by pantetheine-phosphate adenylyltransferase: AQ505_20605.
Step 5: Dephospho-CoA <=> CoA. ATP + Dephospho-CoA <=> ADP + CoA (R00130, EC 2.7.1.24). Catalysed by dephospho-CoA kinase: AQ505_20990.

Reaction sequence 22:
Step 1: Pimeloyl-[acyl-carrier protein] <=> 8-Amino-7-oxononanoate. Pimeloyl-[acyl-carrier protein] + L-Alanine <=> 8-Amino-7-oxononanoate + Acyl-carrier protein + CO2 (R10124, EC 2.3.1.47). Catalysed by 8-amino-7-oxononanoate synthase: AQ505_09755, AQ505_14270.
Step 2: New starting compound: Pimeloyl-CoA <=> 8-Amino-7-oxononanoate. Pimeloyl-CoA + L-Alanine <=> 8-Amino-7-oxononanoate + CoA + CO2 (R03210, EC 2.3.1.47). Catalysed by 8-amino-7-oxononanoate synthase: AQ505_09755, AQ505_14270.
Step 3: 8-Amino-7-oxononanoate <=> 7,8-Diaminononanoate. S-Adenosyl-L-methionine + 8-Amino-7-oxononanoate <=> S-Adenosyl-4-methylthio-2-oxobutanoate + 7,8-Diaminononanoate (R03231, EC 2.6.1.62). Catalysed by adenosylmethionine---8-amino-7-oxononanoate aminotransferase: AQ505_07625.
Step 4: 7,8-Diaminononanoate <=> Dethiobiotin. ATP + 7,8-Diaminononanoate + CO2 <=> ADP + Orthophosphate + Dethiobiotin (R03182, EC 6.3.3.3). Catalysed by dethiobiotin synthetase: AQ505_09750.
Step 5: Dethiobiotin <=> Biotin. Dethiobiotin + Sulfur donor + 2 S-Adenosyl-L-methionine + 2 e- + 2 H+ <=> Biotin + 2 L-Methionine + 2 5'-Deoxyadenosine (R01078, EC 2.8.1.6). Catalysed by biotin synthase: AQ505_11010.

Reaction sequence 23:
Step 1: D-Galacturonate <=> D-Tagaturonate (R01983, EC 5.3.1.12). Catalysed by glucuronate isomerase: AQ505_14780.
Step 2: D-Tagaturonate <=> D-Altronate. D-Altronate + NAD+ <=> D-Tagaturonate + NADH + H+ (R02555, EC 1.1.1.58). Catalysed by tagaturonate reductase: AQ505_14790.
Step 3: D-Altronate <=> 2-Dehydro-3-deoxy-D-gluconate. D-Altronate <=> 2-Dehydro-3-deoxy-D-gluconate + H2O (R01540, EC 4.2.1.7). Catalysed by altronate hydrolase: AQ505_01830, AQ505_14785.
Step 4: 2-Dehydro-3-deoxy-D-gluconate <=> 2-Dehydro-3-deoxy-6-phospho-D-gluconate. ATP + 2-Dehydro-3-deoxy-D-gluconate <=> ADP + 2-Dehydro-3-deoxy-6-phospho-D-gluconate (R01541, EC 2.7.1.45). Catalysed by 2-dehydro-3-deoxygluconokinase: AQ505_14775, AQ505_22370.
Step 5: 2-Dehydro-3-deoxy-6-phospho-D-gluconate <=> Pyruvate + D-Glyceraldehyde 3-phosphate. 2-Dehydro-3-deoxy-6-phospho-D-gluconate <=> D-Glyceraldehyde 3-phosphate + Pyruvate (R05605, EC 4.1.2.14). Catalysed by 2-dehydro-3-deoxyphosphogluconate aldolase / (4S)-4-hydroxy-2-oxoglutarate aldolase: AQ505_14770.

Reaction sequence 24:
Step 1: D-Fructose 6-phosphate <=> D-Mannose 6-phosphate. D-Mannose 6-phosphate <=> D-Fructose 6-phosphate (R00772, EC 5.3.1.8). Catalysed by mannose-6-phosphate isomerase: AQ505_04100.
Step 2: D-Mannose 6-phosphate <=> D-Mannose 1-phosphate (R01818, EC 5.4.2.8). Catalysed by phosphomannomutase: AQ505_20960.
Step 3: D-Mannose 1-phosphate <=> GDP-mannose. GTP + D-Mannose 1-phosphate <=> Diphosphate + GDP-mannose (R00885, EC 2.7.7.13). Catalysed by mannose-1-phosphate guanylyltransferase: AQ505_02165, AQ505_02745, AQ505_10445.
Step 4: GDP-mannose <=> GDP-4-dehydro-6-deoxy-D-mannose. GDP-mannose <=> GDP-4-dehydro-6-deoxy-D-mannose + H2O (R00888, EC 4.2.1.47). Catalysed by GDPmannose 4,6-dehydratase: AQ505_02155.
Step 5: GDP-4-dehydro-6-deoxy-D-mannose <=> GDP-4-amino-4,6-dideoxy-alpha-D-mannose. GDP-4-amino-4,6-dideoxy-alpha-D-mannose + 2-Oxoglutarate <=> GDP-4-dehydro-6-deoxy-D-mannose + L-Glutamate (R10460, EC 2.6.1.102). Catalysed by perosamine synthetase: AQ505_17815.

Reaction sequence 25:
Step 1: IMP <=> N6-(1,2-Dicarboxyethyl)-AMP. GTP + IMP + L-Aspartate <=> GDP + Orthophosphate + N6-(1,2-Dicarboxyethyl)-AMP (R01135, EC 6.3.4.4). Catalysed by adenylosuccinate synthase: AQ505_21670.
Step 2: N6-(1,2-Dicarboxyethyl)-AMP <=> AMP. N6-(1,2-Dicarboxyethyl)-AMP <=> Fumarate + AMP (R01083, EC 4.3.2.2). Catalysed by adenylosuccinate lyase: AQ505_06820.
Step 3: AMP <=> ADP. ATP + AMP <=> 2 ADP (R00127, EC 2.7.4.3). Catalysed by adenylate kinase: AQ505_04555.
Step 4: ADP <=> ATP. ATP + NDP <=> ADP + Nucleoside triphosphate (R00331, EC 2.7.4.6). Catalysed by nucleoside-diphosphate kinase: AQ505_23885.

Reaction sequence 26:
Step 1: D-Ribulose 5-phosphate <=> D-Arabinose 5-phosphate. D-Arabinose 5-phosphate <=> D-Ribulose 5-phosphate (R01530, EC 5.3.1.13). Catalysed by arabinose-5-phosphate isomerase: AQ505_10450.
Step 2: D-Arabinose 5-phosphate <=> 3-Deoxy-D-manno-octulosonate 8-phosphate. 3-Deoxy-D-manno-octulosonate 8-phosphate + Orthophosphate <=> Phosphoenolpyruvate + D-Arabinose 5-phosphate + H2O (R03254, EC 2.5.1.55). Catalysed by 2-dehydro-3-deoxyphosphooctonate aldolase (KDO 8-P synthase): AQ505_10460.
Step 3: 3-Deoxy-D-manno-octulosonate 8-phosphate <=> 3-Deoxy-D-manno-octulosonate. 3-Deoxy-D-manno-octulosonate 8-phosphate + H2O <=> 3-Deoxy-D-manno-octulosonate + Orthophosphate (R03350, EC 3.1.3.45). Catalysed by 3-deoxy-D-manno-octulosonate 8-phosphate phosphatase (KDO 8-P phosphatase): AQ505_05255.
Step 4: 3-Deoxy-D-manno-octulosonate <=> CMP-3-deoxy-D-manno-octulosonate. CTP + 3-Deoxy-D-manno-octulosonate <=> Diphosphate + CMP-3-deoxy-D-manno-octulosonate (R03351, EC 2.7.7.38). Catalysed by 3-deoxy-manno-octulosonate cytidylyltransferase (CMP-KDO synthetase): AQ505_07555.

Reaction sequence 27:
Step 1: D-Ribulose 5-phosphate + Formaldehyde <=> D-arabino-Hex-3-ulose 6-phosphate (R05338, EC 4.1.2.43). Catalysed by 3-hexulose-6-phosphate synthase: AQ505_07150.
Step 2: D-arabino-Hex-3-ulose 6-phosphate <=> D-Fructose 6-phosphate (R05339, EC 5.3.1.27). Catalysed by 6-phospho-3-hexuloisomerase: AQ505_07145.
Step 3: D-Fructose 6-phosphate <=> D-Fructose 1,6-bisphosphate. Reaction R00756 (AQ505_00285, AQ505_04895), as in step 3 of reaction sequence 7.
Step 4: D-Fructose 1,6-bisphosphate <=> D-Glyceraldehyde 3-phosphate. Reaction R01068 (AQ505_08530, AQ505_20930), as in step 4 of reaction sequence 7.

Reaction sequence 28 (genes listed for only part of it):
Step 1: L-Histidine <=> Urocanate. L-Histidine <=> Urocanate + Ammonia (R01168, EC 4.3.1.3). Catalysed by histidine ammonia-lyase: AQ505_25195.
Step 2: Urocanate <=> 4-Imidazolone-5-propanoate. 4-Imidazolone-5-propanoate <=> Urocanate + H2O (R02914, EC 4.2.1.49). Catalysed by urocanate hydratase: AQ505_25205.
Step 3: 4-Imidazolone-5-propanoate <=> N-Formimino-L-glutamate. 4-Imidazolone-5-propanoate + H2O <=> N-Formimino-L-glutamate (R02288, EC 3.5.2.7). Catalysed by imidazolonepropionase: AQ505_00555.
Step 4: N-Formimino-L-glutamate <=> N-Formyl-L-glutamate. Reaction R02286. No gene is listed for this step.
Step 5: N-Formyl-L-glutamate <=> L-Glutamate. Reaction R00525. No gene is listed for this step.
* Alternative to steps 4-5: N-Formimino-L-glutamate <=> L-Glutamate. N-Formimino-L-glutamate + H2O <=> L-Glutamate + Formamide (R02285, EC 3.5.3.8). Catalysed by formiminoglutamase: AQ505_00550, AQ505_24775.

Reaction sequence 29:
Step 1: Sulfate <=> Adenylyl sulfate. ATP + Sulfate <=> Diphosphate + Adenylyl sulfate (R00529, EC 2.7.7.4). Catalysed by sulfate adenylyltransferase subunit 1: AQ505_05780; sulfate adenylyltransferase subunit 2: AQ505_05775.
Step 2: Adenylyl sulfate <=> 3'-Phosphoadenylyl sulfate. ATP + Adenylyl sulfate <=> ADP + 3'-Phosphoadenylyl sulfate (R00509, EC 2.7.1.25). Catalysed by adenylylsulfate kinase: AQ505_01895.
Step 3: 3'-Phosphoadenylyl sulfate <=> Sulfite. Thioredoxin + 3'-Phosphoadenylyl sulfate <=> Thioredoxin disulfide + Sulfite + Adenosine 3',5'-bisphosphate (R02021, EC 1.8.4.8). Catalysed by phosphoadenosine phosphosulfate reductase: AQ505_05770.
Step 4: Sulfite <=> Hydrogen sulfide. Hydrogen sulfide + 6 Oxidized ferredoxin + 3 H2O <=> Sulfite + 6 Reduced ferredoxin + 6 H+ (R00859, EC 1.8.7.1). Catalysed by sulfite reductase (ferredoxin): AQ505_05755.

Reaction sequence 30:
Step 1: Glycine + Lipoylprotein <=> [Protein]-S8-aminomethyldihydrolipoyllysine + CO2 (R03425, EC 1.4.4.2). Catalysed by glycine cleavage system P protein (glycine dehydrogenase): AQ505_03175.
Step 2: [Protein]-S8-aminomethyldihydrolipoyllysine + Tetrahydrofolate <=> Dihydrolipoylprotein + 5,10-Methylenetetrahydrofolate + Ammonia (R04125, EC 2.1.2.10). Catalysed by glycine cleavage system T protein (aminomethyltransferase): AQ505_24290.
Step 3: Dihydrolipoylprotein <=> Lipoylprotein. Dihydrolipoylprotein + NAD+ <=> Lipoylprotein + NADH + H+ (R03815, EC 1.8.1.4). Catalysed by dihydrolipoyl dehydrogenase: AQ505_02955, AQ505_06300.
Step 4: From the substrate of step 2: Glycine + Tetrahydrofolate <=> Ammonia + 5,10-Methylenetetrahydrofolate. Glycine + Tetrahydrofolate + NAD+ <=> 5,10-Methylenetetrahydrofolate + Ammonia + CO2 + NADH + H+ (R01221, EC 1.4.1.27). Catalysed by glycine cleavage system P protein (glycine dehydrogenase): AQ505_03175; dihydrolipoyl dehydrogenase: AQ505_02955, AQ505_06300; glycine cleavage system T protein (aminomethyltransferase): AQ505_24290; glycine cleavage system H protein: AQ505_02400, AQ505_17210.

Reaction sequence 31:
Step 1: 3-Methyl-2-oxobutanoic acid + Acetyl-CoA <=> alpha-Isopropylmalate. alpha-Isopropylmalate + CoA <=> Acetyl-CoA + 3-Methyl-2-oxobutanoic acid + H2O (R01213, EC 2.3.3.13). Catalysed by 2-isopropylmalate synthase: AQ505_04370.
Step 2: alpha-Isopropylmalate => (2R,3S)-3-Isopropylmalate. alpha-Isopropylmalate <=> 2-Isopropylmaleate + H2O (R03968, EC 4.2.1.33). Catalysed by 3-isopropylmalate/(R)-2-methylmalate dehydratase large subunit: AQ505_04390; 3-isopropylmalate/(R)-2-methylmalate dehydratase small subunit: AQ505_04385. Then: (2R,3S)-3-Isopropylmalate <=> 2-Isopropylmaleate + H2O (R04001, EC 4.2.1.33). Catalysed by 3-isopropylmalate/(R)-2-methylmalate dehydratase large subunit: AQ505_04390; 3-isopropylmalate/(R)-2-methylmalate dehydratase small subunit: AQ505_04385.
Step 3: (2R,3S)-3-Isopropylmalate <=> 4-Methyl-2-oxopentanoate. (2R,3S)-3-Isopropylmalate + NAD+ <=> (2S)-2-Isopropyl-3-oxosuccinate + NADH + H+ (R04426, EC 1.1.1.85). Catalysed by 3-isopropylmalate dehydrogenase: AQ505_04375. Then: 4-Methyl-2-oxopentanoate + CO2 <=> (2S)-2-Isopropyl-3-oxosuccinate (R01652). Non-enzymatic.

Reaction sequence 32 (genes listed for only part of it):
Step 1: Acetyl-CoA <=> Malonyl-CoA. ATP + Acetyl-CoA + HCO3- <=> ADP + Orthophosphate + Malonyl-CoA (R00742, EC 6.4.1.2). Catalysed by acetyl-CoA carboxylase, biotin carboxylase subunit: AQ505_02460, AQ505_04920; acetyl-CoA carboxylase carboxyl transferase subunit alpha: AQ505_23745; acetyl-CoA carboxylase carboxyl transferase subunit beta: AQ505_20935; acetyl-CoA carboxylase biotin carboxyl carrier protein: AQ505_02465.
Step 2: Malonyl-CoA <=> Malonyl-[acyl-carrier protein]. Malonyl-CoA + Acyl-carrier protein <=> CoA + Malonyl-[acyl-carrier protein] (R01626, EC 2.3.1.39). Catalysed by [acyl-carrier-protein] S-malonyltransferase: AQ505_01240.
Step 3: From the substrate of step 1: Acetyl-CoA <=> Acetyl-[acyl-carrier protein]. Reaction R01624. No gene is listed for this step.
Step 4: Acetyl-[acyl-carrier protein] + Malonyl-[acyl-carrier protein] <=> Acetoacetyl-[acp]. Reaction R04355 (AQ505_19165, AQ505_00995, AQ505_17650), as in step 1 of reaction sequence 1.
* Alternative to steps 3-4: Acetyl-CoA + Malonyl-[acyl-carrier protein] <=> Acetoacetyl-[acp]. Acetyl-CoA + Malonyl-[acyl-carrier protein] <=> Acetoacetyl-[acp] + CoA + CO2 (R10707, EC 2.3.1.180). Catalysed by 3-oxoacyl-[acyl-carrier-protein] synthase III: AQ505_00320, AQ505_02470, AQ505_18395, AQ505_24960.

Reaction sequence 33:
Step 1: D-Glucose 1-phosphate <=> dTDP-glucose. dTTP + D-Glucose 1-phosphate <=> Diphosphate + dTDP-glucose (R02328, EC 2.7.7.24). Catalysed by glucose-1-phosphate thymidylyltransferase: AQ505_01810, AQ505_02770.
Step 2: dTDP-glucose <=> dTDP-4-oxo-6-deoxy-D-glucose. dTDP-glucose <=> dTDP-4-oxo-6-deoxy-D-glucose + H2O (R06513, EC 4.2.1.46). Catalysed by dTDP-glucose 4,6-dehydratase: AQ505_02760, AQ505_03510, AQ505_03525.
Step 3: dTDP-4-oxo-6-deoxy-D-glucose <=> dTDP-4-dehydro-beta-L-rhamnose (R06514, EC 5.1.3.13). Catalysed by dTDP-4-dehydrorhamnose 3,5-epimerase: AQ505_24520.
Step 4: dTDP-4-dehydro-beta-L-rhamnose <=> dTDP-L-rhamnose. dTDP-L-rhamnose + NADP+ <=> dTDP-4-dehydro-beta-L-rhamnose + NADPH + H+ (R02777, EC 1.1.1.133). Catalysed by dTDP-4-dehydrorhamnose reductase: AQ505_02170, AQ505_02765, AQ505_04435.

Reaction sequence 34:
Step 1: Octanoyl-[acp] <=> [Lipoyl-carrier protein E2]-N6-octanoyl-L-lysine. Octanoyl-[acp] + Lipoyl-carrier protein E2 <=> [Lipoyl-carrier protein E2]-N6-octanoyl-L-lysine + Acyl-carrier protein (R12427, EC 2.3.1.181). Catalysed by lipoyl(octanoyl) transferase: AQ505_24930.

This pathway is Metabolic pathways - Pedobacter sp. PACM 27299.
KEGG pathway pep01100
